One subsystem of target_model_Cluster01_t1pks_nrps (kaist-sbml/gem), a genome-scale metabolic model of an organism or community that the file does not name: 7 reactions and 9 genes.

1. alpha-D-Glucose aldose-ketose-isomerase
   alpha-D-glucose ⇌ D-Fructose  (cytoplasm)
   Genes: XNR_RS01905 or XNR_RS01890 or XNR_RS01880 or XNR_RS17365 or XNR_RS01925 or XNR_RS04435

2. protein-N(pi)-phosphohistidine:D-fructose 1-phosphotransferase
   D-Fructose 1-phosphate + a [protein]-L-histidine ⇌ D-Fructose + Protein N(pi)-phospho-L-histidine  (cytoplasm)
   Genes: XNR_RS01520 and XNR_RS11840

3. protein-N(pi)-phosphohistidine:D-sorbitol 6-phosphotransferase
   Protein N(pi)-phospho-L-histidine + D-Sorbitol ⇌ D-glucitol 6-phosphate + a [protein]-L-histidine  (cytoplasm)
   Genes: XNR_RS01520 and XNR_RS11840

4. protein-N(pi)-phosphohistidine:L-sorbose 1-phosphotransferase
   Protein N(pi)-phospho-L-histidine + keto-L-sorbose ⇌ L-sorbose 1-phosphate + a [protein]-L-histidine  (cytoplasm)
   Genes: XNR_RS01520 and XNR_RS11840

5. protein-N(pi)-phosphohistidine:mannitol 1-phosphotransferase
   Protein N(pi)-phospho-L-histidine + D-Mannitol ⇌ D-mannitol 1-phosphate + a [protein]-L-histidine  (cytoplasm)
   Genes: XNR_RS01520 and XNR_RS11840

6. protein-N(pi)-phosphohistidine:D-mannose 6-phosphotransferase
   D-Mannose + Protein N(pi)-phospho-L-histidine ⇌ D-Mannose 6-phosphate + a [protein]-L-histidine  (cytoplasm)
   Genes: XNR_RS01520 and XNR_RS11840

7. D-mannose-6-phosphate aldose-ketose-isomerase
   beta-D-fructofuranose 6-phosphate(2-) ⇌ D-Mannose 6-phosphate  (cytoplasm)
   Genes: XNR_RS09470

Subsystem: Fructose and mannose metabolism